A KEGG organism pathway
Organism: Labrenzia sp. VG12 (Prokaryotes > Bacteria > Alphaproteobacteria > Labrenzia)
Genes are placed on KEGG's reference pathway by orthology. The organism may not use every step.

Genes:
- mfd (CHH27_06265): transcription-repair coupling factor [K03723; EC 5.6.2.4]
- CHH27_05380: excinuclease ABC subunit A [K03701]
- CHH27_12485: excinuclease ABC subunit B [K03702]
- CHH27_12640: excinuclease ABC subunit C [K03703]
- CHH27_11330: ATP-dependent DNA helicase [K03657; EC 5.6.2.4]
- CHH27_19955: DNA polymerase I [K02335; EC 2.7.7.7]
- CHH27_11345: DNA ligase (NAD(+)) LigA [K01972; EC 6.5.1.2]

This pathway is Nucleotide excision repair - Labrenzia sp. VG12.
KEGG pathway labr03420
Class: Genetic Information Processing > Replication and repair

Nucleotide excision repair (NER) is a mechanism to recognize and repair bulky DNA damage caused by compounds, environmental carcinogens, and exposure to UV-light. In humans hereditary defects in the NER pathway are linked to at least three diseases: xeroderma pigmentosum (XP), Cockayne syndrome (CS), and trichothiodystrophy (TTD). The repair of damaged DNA involves at least 30 polypeptides within two different sub-pathways of NER known as transcription-coupled repair (TCR-NER) and global genome repair (GGR-NER). TCR refers to the expedited repair of lesions located in the actively transcribed strand of genes by RNA polymerase II (RNAP II). In GGR-NER the first step of damage recognition involves XPC-hHR23B complex together with XPE complex (in prokaryotes, uvrAB complex). The following steps of GGR-NER and TCR-NER are similar.
